One subsystem of reduced_model_S30 (LewisLabUCSD/iCHO3K), a genome-scale metabolic model of an organism or community that the file does not name: 6 reactions and 3 genes.

reaction | equation | compartment | EC | gene rule | PMID
hydrogen-peroxide:hydrogen-peroxide oxidoreductase EC:1.11.1.6 | 2 hydrogen peroxide => 2 h2o + o2 | cytosol | 1.11.1.21, 1.11.1.6 | Cat | -
catalase | 2 hydrogen peroxide => 2 h2o + o2 | mitochondrion | 1.11.1.21, 1.11.1.6 | Cat | -
superoxide dismutase | 2 proton + 2 superoxide anion => o2 + hydrogen peroxide | cytosol | 1.15.1.1 | Sod1 | -
superoxide dismutase | 2 proton + 2 superoxide anion => o2 + hydrogen peroxide | mitochondrion | 1.15.1.1 | Sod2 | -
superoxide dismutase, nuclear | 2 proton + 2 superoxide anion => hydrogen peroxide + o2 | nucleus | 1.15.1.1 | Sod1 | -
superoxide dismutase, peroxisome | 2 proton + 2 superoxide anion => o2 + hydrogen peroxide | peroxisome | 1.15.1.1 | Sod1 | -

Genes: Cat, Sod1, Sod2

Subsystem: ROS DETOXIFICATION